SRR9205538.asm1 (Gibbons-Lab/2021_microbiome_course_data): Xenobiotic tolerance
Organism: an organism or community that the file does not name
11 reactions and 3 genes.
The model file names no subsystems; reactions are grouped by the subsystem or pathway that their identifiers have in BiGG, VMH, KEGG or MetaCyc, so a group may be only a fragment of its pathway.

1. TNT nitroreductase 4 Hydroxylamino 2 6 dinitrotoluene (TNTR1)
   H+ + 2 NADPH + 2 4 6 Trinitrotoluene -> 4 Hydroxylamino 2 6 dinitrotoluene + H2O + 2 NADP+  (cytosol)
   Genes: k141_27_116

2. 2 4 6 dinitrotoluene meisenheimer dihydrideTNT derived hydroxylamines condensation (TNTHAC1)
   4 Hydroxylamino 2 6 dinitrotoluene + 2 4 6 trinitrotoluene Meisenheimer dihydride complex -> N N bis 3 5 dinitrotolyl amine + H2O + Nitrite  (cytosol)
   Genes: none (spontaneous)

3. N N bis 3 5 dinitrotolyl  amine extrusion pump (DNTAep)
   N N bis 3 5 dinitrotolyl amine [cytosol] + H+ [periplasm] -> N N bis 3 5 dinitrotolyl amine [extracellular space] + H+ [cytosol]
   Genes: k141_57_71 and k141_61_47

4. TNT nitroreductase 4 Hydroxylamino 2 6 dinitrotoluene (TNTR1x)
   H+ + 2 NADH + 2 4 6 Trinitrotoluene -> 4 Hydroxylamino 2 6 dinitrotoluene + H2O + 2 NAD+  (cytosol)
   Genes: k141_27_116

5. TNT nitroreductase 2 Hydroxylamino 4 6 dinitrotoluene (TNTR2)
   H+ + 2 NADPH + 2 4 6 Trinitrotoluene -> 2 Hydroxylamino 4 6 dinitrotoluene + H2O + 2 NADP+  (cytosol)
   Genes: k141_27_116

6. 2 4 6 dinitrotoluene meisenheimer dihydrideTNT derived hydroxylamines condensation (TNTHAC2)
   2 Hydroxylamino 4 6 dinitrotoluene + 2 4 6 trinitrotoluene Meisenheimer dihydride complex -> N 2 methyl 3 5 dinitrophenyl 4 methyl 3 5 dinitroaniline + H2O + Nitrite  (cytosol)
   Genes: none (spontaneous)

7. N  2 methyl 3 5 dinitrophenyl  4 methyl 3 5 dinitroaniline extrusion pump (MDNTHAep)
   N 2 methyl 3 5 dinitrophenyl 4 methyl 3 5 dinitroaniline [cytosol] + H+ [periplasm] -> N 2 methyl 3 5 dinitrophenyl 4 methyl 3 5 dinitroaniline [extracellular space] + H+ [cytosol]
   Genes: k141_57_71 and k141_61_47

8. TNT nitroreductase 2 Hydroxylamino 4 6 dinitrotoluene (TNTR2x)
   H+ + 2 NADH + 2 4 6 Trinitrotoluene -> 2 Hydroxylamino 4 6 dinitrotoluene + H2O + 2 NAD+  (cytosol)
   Genes: k141_27_116

9. TNT nitroreductase Meisenheimer monohydride complex forming (TNTR3)
   H+ + NADPH + 2 2 4 6 Trinitrotoluene -> NADP+ + 2 2 4 6 Trinitrotoluene Meisenheimer monohydride complex  (cytosol)

10. TNT nitroreductase Meisenheimer dihydride complex forming (TNTR4)
   H+ + NADPH + 2 2 4 6 Trinitrotoluene Meisenheimer monohydride complex -> NADP+ + 2 2 4 6 trinitrotoluene Meisenheimer dihydride complex  (cytosol)

11. 2 4 6 trinitrotoluene extrusion pump (TNTep)
   H+ [periplasm] + 2 4 6 Trinitrotoluene [cytosol] -> H+ [cytosol] + 2 4 6 Trinitrotoluene [extracellular space]
   Genes: k141_57_71 and k141_61_47

Genes: k141_57_71, k141_61_47, k141_27_116